A KEGG organism pathway
Organism: Pantoea sp. MT58 (Prokaryotes > Bacteria > Enterobacteria > Pantoea)
Derived from the reference map by orthology, which does not show that the pathway is active here.
Only part of this genome's gene assignments is listed here.

Reactions
- 3-Oxo-OPC8-CoA => OPC6-CoA. OPC6-CoA + Acetyl-CoA <=> CoA + 3-Oxo-OPC8-CoA (R07891, EC 2.3.1.16). Catalysed by acetyl-CoA acyltransferase: fadI (IAI47_06125), fadA (IAI47_18235).
- 3-Oxo-OPC6-CoA => OPC4-CoA. OPC4-CoA + Acetyl-CoA <=> CoA + 3-Oxo-OPC6-CoA (R07895, EC 2.3.1.16). Catalysed by acetyl-CoA acyltransferase: fadI, fadA.
- 3-Oxo-OPC4-CoA => (+)-7-Isojasmonic acid CoA. (+)-7-Isojasmonic acid CoA + Acetyl-CoA <=> CoA + 3-Oxo-OPC4-CoA (R07899, EC 2.3.1.16). Catalysed by acetyl-CoA acyltransferase: fadI, fadA.
- Phosphatidylcholine => (9Z,12Z,15Z)-Octadecatrienoic acid. Phosphatidylcholine + H2O <=> 1-Acyl-sn-glycero-3-phosphocholine + (9Z,12Z,15Z)-Octadecatrienoic acid (R07859, EC 3.1.1.4). Catalysed by phospholipase A1/A2: pldA (IAI47_18365).
- Phosphatidylcholine => (9Z,12Z,15Z)-Octadecatrienoic acid. Phosphatidylcholine + H2O <=> 2-Acyl-sn-glycero-3-phosphocholine + (9Z,12Z,15Z)-Octadecatrienoic acid (R07860, EC 3.1.1.32). Catalysed by phospholipase A1/A2: pldA.

Name of this pathway: alpha-Linolenic acid metabolism - Pantoea sp. MT58
KEGG pathway pamt00592
Class: Metabolism > Lipid metabolism
